Vitamin B6 metabolism in an organism or community that the file does not name
Subsystem of GFM_MEintmetabat3864_SEED_model (celawson87/reverseEcology), a genome-scale metabolic model of an organism or community that the file does not name. It holds 7 reactions and 6 genes.
The model file names no subsystems; reactions are grouped by the subsystem or pathway that their identifiers have in BiGG, VMH, KEGG or MetaCyc, so a group may be only a fragment of its pathway.

1. O-Phospho-4-hydroxy-L-threonine phospho-lyase (adding water) (rxn03446_c0), EC 4.2.3.1
   H2O + 4-(Phosphonooxy)-threonine → 4-Hydroxy-L-threonine + H+ + Phosphate  (cytosol_0)
   Genes: kb|g.236119.CDS.476

2. Pyridoxamine-5'-phosphate:oxygen oxidoreductase (deaminating) (rxn00208_c0), EC 1.4.3.5
   H2O + Pyridoxamine phosphate + O2 → Pyridoxal phosphate + NH3 + H2O2  (cytosol_0)
   Genes: kb|g.236119.CDS.673

3. rxn05144 (rxn05144_c0)
   D-Ribulose5-phosphate + Glyceraldehyde3-phosphate + L-Glutamine → 2 H+ + Pyridoxal phosphate + Phosphate + 3 H2O + L-Glutamate  (cytosol_0)
   Genes: kb|g.236119.CDS.34 or kb|g.236119.CDS.35

4. O-Phospho-4-hydroxy-L-threonine:2-oxoglutarate aminotransferase (rxn03445_c0), EC 2.6.1.52
   4-(Phosphonooxy)-threonine + 2-Oxoglutarate ⇌ 2-Oxo-3-hydroxy-4-phosphobutanoate + L-Glutamate  (cytosol_0)
   Genes: kb|g.236119.CDS.672

5. D-erythrose 4-phosphate:NAD+ oxidoreductase (rxn01331_c0), EC 1.2.1.72
   D-Erythrose4-phosphate + H2O + NAD → 2 H+ + NADH + 4-Phosphoerythronate  (cytosol_0)
   Genes: kb|g.236119.CDS.773

6. Pyridoxine 5-phosphate:oxygen oxidoreductase (deaminating) (rxn00209_c0), EC 1.4.3.5
   O2 + Pyridoxine phosphate → Pyridoxal phosphate + H2O2  (cytosol_0)
   Genes: kb|g.236119.CDS.673

7. rxn05116 (rxn05116_c0)
   H+ + 2-Amino-3-oxo-4-phosphonooxybutyrate → CO2 + 3-Amino-2-oxopropyl phosphate  (cytosol_0)
   Genes: unknown gene